EMBL GEMs Brevibacterium ravenspurgense 5401308 CCUG 53855: Pyrimidine metabolism
Organism: Brevibacterium ravenspurgense 5401308 CCUG 53855
3 reactions and 2 genes.
The model file names no subsystems; reactions are grouped by the subsystem or pathway that their identifiers have in BiGG, VMH, KEGG or MetaCyc, so a group may be only a fragment of its pathway.

1. DCTP deaminase, EC 3.5.4.13
   CTP + H+ + H2O → Ammonium + UTP  (cytosol)
   Genes: WP_019174031.1

2. ITP:cytidine 5'-phosphotransferase, EC 2.7.1.48
   Cytidine + ITP → CMP + H+ + IDP  (cytosol)
   Genes: WP_019174259.1

3. Uridine kinase (ITP:Uridine), EC 2.7.1.48
   ITP + Uridine → H+ + IDP + UMP  (cytosol)
   Genes: WP_019174259.1